menaquinol-12 biosynthesis in an organism or community that the file does not name
Subsystem of myb71 (jotech/gapseq), a genome-scale metabolic model of an organism or community that the file does not name. It holds 3 reactions and 1 gene.

reaction | equation | compartment | EC | gene rule | PMID
rxn04674 | S-Adenosyl-L-methionine + Demethylphylloquinone → H+ + S-Adenosyl-homocysteine + Vitamin K1 | cytosol | 2.1.1.163 | MYb71_1_2093 | -
S-adenosylmethione:2-demthylmenaquinole methyltransferase (menaquinone 8) | S-Adenosyl-L-methionine + 2-Demethylmenaquinol 8 → H+ + S-Adenosyl-homocysteine + Menaquinol 8 | cytosol | 2.1.1.163 | MYb71_1_2093 | -
RXN-9220 | S-Adenosyl-L-methionine + 2-[(2E,6E,10E,14E,18E)-3,7,11,15,19,23-hexamethyltetracosa-2,6,10,14,18,22-hexaen-1-yl]naphthalene-1,4-diol → H+ + S-Adenosyl-homocysteine + Menaquinol6 | cytosol | 2.1.1.163 | MYb71_1_2093 | -